One subsystem of Path2Models BMID000000142394, a genome-scale metabolic model of Acinetobacter baumannii D1279779: 3 reactions and 7 genes.
The model assigns no subsystems; reactions are grouped by the KEGG pathway of their KEGG reaction, so a group may be only a fragment of its pathway. Arrows are two-way because the pipeline did not curate directions.

- H2O + 2,3-didehydroadipoyl-CoA <-> 3-hydroxyadipyl-CoA in the intracellular. (3S)-3-hydroxyacyl-CoA hydro-lyase (EC 4.2.1.17), encoded by ABD1_01070 or ABD1_13500 or ABD1_02830 or ABD1_27980.
- H(+) + NADH(2-) + 3-oxoadipyl-CoA(5-) <-> 3-hydroxyadipyl-CoA + NAD(+) in the intracellular. (S)-3-hydroxyacyl-CoA:NAD+ oxidoreductase (EC 1.1.1.157, 1.1.1.35), encoded by ABD1_13520 or ABD1_02830 or ABD1_27980.
- H2O + NADP(+) + 6-oxohexanoate <-> 2 H(+) + adipate(2-) + NADPH in the intracellular. 6-oxohexanoate:NADP oxidoreductase (EC 1.2.1.4, 1.2.1.63), encoded by ABD1_13410 or ABD1_18600.

Subsystem: Caprolactam degradation